# Metabolic pathways - Agrilus planipennis (emerald ash borer) (part 3 of 9)
KEGG pathway apln01100
Organism: Agrilus planipennis (emerald ash borer) (Eukaryotes > Animals > Insects > Coleoptera)
Derived from the reference map by orthology, which does not show that the pathway is active here.

Pyrimidine degradation, uracil => beta-alanine, thymine => 3-aminoisobutanoate (module M00046, complete in this genome)
3) 3-Ureidopropionate <=> beta-Alanine. 3-Ureidopropionate + H2O <=> beta-Alanine + CO2 + Ammonia (R00905, EC 3.5.1.6). Catalysed by beta-ureidopropionase: 108732260, 108742790, 108742874, 112905616, 112905617, 112905639.
4) New starting compound: Thymine <=> (R)-5,6-Dihydrothymine. (R)-5,6-Dihydrothymine + NADP+ <=> Thymine + NADPH + H+ (R01415, EC 1.3.1.2). Catalysed by dihydropyrimidine dehydrogenase (NADP+): su(r).
5) (R)-5,6-Dihydrothymine <=> (R)-3-Ureidoisobutyrate. (R)-5,6-Dihydrothymine + H2O <=> (R)-3-Ureidoisobutyrate (R03055, EC 3.5.2.2). Catalysed by dihydropyrimidinase: 108736291, 112906770, 112906772.
6) (R)-3-Ureidoisobutyrate <=> (R)-3-Amino-2-methylpropanoate. (R)-3-Ureidoisobutyrate + H2O <=> (R)-3-Amino-2-methylpropanoate + CO2 + Ammonia (R04666, EC 3.5.1.6). Catalysed by beta-ureidopropionase: 108732260, 108742790, 108742874, 112905616, 112905617, 112905639.

Tetrahydrobiopterin biosynthesis, GTP => BH4 (module M00842, complete in this genome)
1) GTP <=> Formamidopyrimidine nucleoside triphosphate. GTP + H2O <=> Formamidopyrimidine nucleoside triphosphate (R00428, EC 3.5.4.16). Catalysed by GTP cyclohydrolase IA: Pu (108736314).
2) Formamidopyrimidine nucleoside triphosphate <=> 2,5-Diaminopyrimidine nucleoside triphosphate. Formamidopyrimidine nucleoside triphosphate + H2O <=> 2,5-Diaminopyrimidine nucleoside triphosphate + Formate (R05046, EC 3.5.4.16). Catalysed by GTP cyclohydrolase IA: Pu.
3) 2,5-Diaminopyrimidine nucleoside triphosphate <=> 2,5-Diamino-6-(5'-triphosphoryl-3',4'-trihydroxy-2'-oxopentyl)-amino-4-oxopyrimidine (R05048, EC 3.5.4.16). Catalysed by GTP cyclohydrolase IA: Pu.
4) 2,5-Diamino-6-(5'-triphosphoryl-3',4'-trihydroxy-2'-oxopentyl)-amino-4-oxopyrimidine <=> 7,8-Dihydroneopterin 3'-triphosphate. 7,8-Dihydroneopterin 3'-triphosphate + H2O <=> 2,5-Diamino-6-(5'-triphosphoryl-3',4'-trihydroxy-2'-oxopentyl)-amino-4-oxopyrimidine (R04639, EC 3.5.4.16). Catalysed by GTP cyclohydrolase IA: Pu.
5) 7,8-Dihydroneopterin 3'-triphosphate <=> 6-Pyruvoyltetrahydropterin. 7,8-Dihydroneopterin 3'-triphosphate <=> 6-Pyruvoyltetrahydropterin + Triphosphate (R04286, EC 4.2.3.12). Catalysed by 6-pyruvoyltetrahydropterin/6-carboxytetrahydropterin synthase: purple (108739648).
6) 6-Pyruvoyltetrahydropterin <=> Tetrahydrobiopterin. Tetrahydrobiopterin + 2 NADP+ <=> 6-Pyruvoyltetrahydropterin + 2 NADPH + 2 H+ (R08208, EC 1.1.1.153). Catalysed by sepiapterin reductase: 112903848.

Pyrimidine deoxyribonucleotide biosynthesis, UDP => dTTP (module M00938, complete in this genome)
1) UDP <=> dUDP. Reaction R02018 (RnrL, RnrS), as in step 7 of module M00053.
2) dUDP <=> dUTP. Reaction R02331 (108734933, awd, 108743985), as in step 8 of module M00053.
3) dUTP <=> dUMP. dUTP + H2O <=> dUMP + Diphosphate (R02100, EC 3.6.1.23). Catalysed by dUTP diphosphatase: 108742520.
4) dUMP <=> dTMP. dUMP + 5,10-Methylenetetrahydrofolate <=> Dihydrofolate + dTMP (R02101, EC 2.1.1.45). Catalysed by thymidylate synthase: 108738109.
5) dTMP <=> dTDP. ATP + dTMP <=> ADP + dTDP (R02094, EC 2.7.4.9). Catalysed by dTMP kinase: 108744140.
6) dTDP <=> dTTP. ATP + dTDP <=> ADP + dTTP (R02093, EC 2.7.4.6). Catalysed by nucleoside-diphosphate kinase: 108734933, awd, 108743985.

Guanine ribonucleotide biosynthesis, IMP => GDP,GTP (module M00050, complete in this genome)
1) IMP <=> Xanthosine 5'-phosphate. IMP + NAD+ + H2O <=> Xanthosine 5'-phosphate + NADH + H+ (R01130, EC 1.1.1.205). Catalysed by IMP dehydrogenase: ras (108735300).
2) Xanthosine 5'-phosphate <=> GMP. ATP + Xanthosine 5'-phosphate + Ammonia <=> AMP + Diphosphate + GMP (R01230, EC 6.3.5.2). Catalysed by GMP synthase (glutamine-hydrolysing): bur (108736141). Alternatively: ATP + Xanthosine 5'-phosphate + L-Glutamine + H2O <=> AMP + Diphosphate + GMP + L-Glutamate (R01231, EC 6.3.5.2). Catalysed by GMP synthase (glutamine-hydrolysing): bur.
3) GMP <=> GDP. ATP + GMP <=> ADP + GDP (R00332, EC 2.7.4.8). Catalysed by guanylate kinase: 108744897, 112903871, 112906810.
4) GDP <=> GTP. ATP + GDP <=> ADP + GTP (R00330, EC 2.7.4.6). Catalysed by nucleoside-diphosphate kinase: 108734933, awd, 108743985.

Pyrimidine ribonucleotide biosynthesis, UMP => UDP/UTP,CDP/CTP (module M00052, complete in this genome)
1) UMP <=> UDP. ATP + UMP <=> ADP + UDP (R00158, EC 2.7.4.14). Catalysed by UMP-CMP kinase: Dak1 (108743104).
2) UDP <=> UTP. ATP + UDP <=> ADP + UTP (R00156, EC 2.7.4.6). Catalysed by nucleoside-diphosphate kinase: 108734933, awd, 108743985.
3) UTP <=> CTP. ATP + UTP + Ammonia <=> ADP + Orthophosphate + CTP (R00571, EC 6.3.4.2). Catalysed by CTP synthase: 108738735. Alternatively: ATP + UTP + L-Glutamine + H2O <=> ADP + Orthophosphate + CTP + L-Glutamate (R00573, EC 6.3.4.2). Catalysed by CTP synthase: 108738735.
4) CTP <=> CDP. ATP + CDP <=> ADP + CTP (R00570, EC 2.7.4.6). Catalysed by nucleoside-diphosphate kinase: 108734933, awd, 108743985.

C1-unit interconversion, eukaryotes (module M00141, complete in this genome)
1) Tetrahydrofolate <=> 5,10-Methylenetetrahydrofolate. 5,10-Methylenetetrahydrofolate + Glycine + H2O <=> Tetrahydrofolate + L-Serine (R00945, EC 2.1.2.1). Catalysed by glycine hydroxymethyltransferase: Shmt (108735925).
2) 5,10-Methylenetetrahydrofolate <=> 5,10-Methenyltetrahydrofolate. 5,10-Methylenetetrahydrofolate + NADP+ <=> 5,10-Methenyltetrahydrofolate + NADPH (R01220, EC 1.5.1.5). Catalysed by methylenetetrahydrofolate dehydrogenase (NADP+) / methenyltetrahydrofolate cyclohydrolase / formyltetrahydrofolate synthetase: pug (108735487). Alternatively: 5,10-Methylenetetrahydrofolate + NAD+ <=> 5,10-Methenyltetrahydrofolate + NADH (R01218, EC 1.5.1.15). Catalysed by methylenetetrahydrofolate dehydrogenase(NAD+) / 5,10-methenyltetrahydrofolate cyclohydrolase: Nmdmc (108736048).
3) 5,10-Methenyltetrahydrofolate <=> 10-Formyltetrahydrofolate. 5,10-Methenyltetrahydrofolate + H2O <=> 10-Formyltetrahydrofolate + H+ (R01655, EC 3.5.4.9). Catalysed by methylenetetrahydrofolate dehydrogenase (NADP+) / methenyltetrahydrofolate cyclohydrolase / formyltetrahydrofolate synthetase: pug; methylenetetrahydrofolate dehydrogenase(NAD+) / 5,10-methenyltetrahydrofolate cyclohydrolase: Nmdmc.
4) 10-Formyltetrahydrofolate <=> Tetrahydrofolate. Tetrahydrofolate + Formate + ATP <=> ADP + Orthophosphate + 10-Formyltetrahydrofolate (R00943, EC 6.3.4.3). Catalysed by methylenetetrahydrofolate dehydrogenase (NADP+) / methenyltetrahydrofolate cyclohydrolase / formyltetrahydrofolate synthetase: pug.

Tyrosine degradation, tyrosine => homogentisate (module M00044, complete in this genome)
1) L-Tyrosine <=> 3-(4-Hydroxyphenyl)pyruvate. L-Tyrosine + 2-Oxoglutarate <=> 3-(4-Hydroxyphenyl)pyruvate + L-Glutamate (R00734, EC 2.6.1.1, 2.6.1.5). Catalysed by tyrosine aminotransferase: 108740826; aspartate aminotransferase, cytoplasmic: 108735591, 108741316; aspartate aminotransferase, mitochondrial: Got2 (108739821).
2) 3-(4-Hydroxyphenyl)pyruvate <=> Homogentisate. 3-(4-Hydroxyphenyl)pyruvate + Oxygen <=> Homogentisate + CO2 (R02521, EC 1.13.11.27). Catalysed by 4-hydroxyphenylpyruvate dioxygenase: 108734260.
3) Homogentisate <=> 4-Maleylacetoacetate. Homogentisate + Oxygen <=> 4-Maleylacetoacetate (R02519, EC 1.13.11.5). Catalysed by homogentisate 1,2-dioxygenase: 108744021.
4) 4-Maleylacetoacetate <=> 4-Fumarylacetoacetate (R03181, EC 5.2.1.2). Catalysed by maleylacetoacetate isomerase: 108736410.
5) 4-Fumarylacetoacetate <=> Acetoacetate + Fumarate. Acetoacetate + Fumarate <=> 4-Fumarylacetoacetate + H2O (R01364, EC 3.7.1.2). Catalysed by fumarylacetoacetase: Faa (108739439).

Coenzyme A biosynthesis, pantothenate => CoA (module M00120, complete in this genome)
1) Pantothenate <=> D-4'-Phosphopantothenate. ATP + Pantothenate <=> ADP + D-4'-Phosphopantothenate (R03018, EC 2.7.1.33). Catalysed by type II pantothenate kinase: fbl (108739008), 108745007.
2) D-4'-Phosphopantothenate <=> (R)-4'-Phosphopantothenoyl-L-cysteine. ATP + D-4'-Phosphopantothenate + L-Cysteine <=> AMP + Diphosphate + (R)-4'-Phosphopantothenoyl-L-cysteine (R04230, EC 6.3.2.51). Catalysed by phosphopantothenate---cysteine ligase (ATP): 108743595.
3) (R)-4'-Phosphopantothenoyl-L-cysteine <=> Pantetheine 4'-phosphate. (R)-4'-Phosphopantothenoyl-L-cysteine <=> Pantetheine 4'-phosphate + CO2 (R03269, EC 4.1.1.36). Catalysed by phosphopantothenoylcysteine decarboxylase: 108737150.
4) Pantetheine 4'-phosphate <=> Dephospho-CoA. ATP + Pantetheine 4'-phosphate <=> Diphosphate + Dephospho-CoA (R03035, EC 2.7.7.3). Catalysed by phosphopantetheine adenylyltransferase / dephospho-CoA kinase: 108740438, 112906221.
5) Dephospho-CoA <=> CoA. ATP + Dephospho-CoA <=> ADP + CoA (R00130, EC 2.7.1.24). Catalysed by phosphopantetheine adenylyltransferase / dephospho-CoA kinase: 108740438, 112906221.

Sphingosine biosynthesis (module M00099, complete in this genome)
1) Palmitoyl-CoA <=> 3-Dehydrosphinganine. Palmitoyl-CoA + L-Serine <=> 3-Dehydrosphinganine + CoA + CO2 (R01281, EC 2.3.1.50). Catalysed by serine palmitoyltransferase: 108735213, lace (108738453), 108740496.
2) 3-Dehydrosphinganine <=> Sphinganine. Sphinganine + NADP+ <=> 3-Dehydrosphinganine + NADPH + H+ (R02978, EC 1.1.1.102). Catalysed by 3-dehydrosphinganine reductase: 108739755.
3) Sphinganine <=> Dihydroceramide. Acyl-CoA + Sphinganine <=> CoA + Dihydroceramide (R06517, EC 2.3.1.291). Catalysed by sphingoid base N-palmitoyltransferase: 108745073.
4) Dihydroceramide <=> N-Acylsphingosine. Dihydroceramide + 2 Ferrocytochrome b5 + Oxygen + 2 H+ <=> N-Acylsphingosine + 2 Ferricytochrome b5 + 2 H2O (R06519, EC 1.14.19.17). Catalysed by sphingolipid 4-desaturase/C4-monooxygenase: ifc (108739976).
5) N-Acylsphingosine <=> Sphingosine. N-Acylsphingosine + H2O <=> Fatty acid + Sphingosine (R01494, EC 3.5.1.23). Catalysed by alkaline ceramidase: 108738729; neutral ceramidase: 108734045.

N-glycan precursor trimming (module M00073, complete in this genome)
1) (Glc)3 (GlcNAc)2 (Man)9 (Asn)1 <=> (Glc)2 (GlcNAc)2 (Man)9 (Asn)1. H2O + G00009 <=> beta-D-Glucose + G00171 (R05979, EC 3.2.1.106). Catalysed by mannosyl-oligosaccharide glucosidase: 108733382.
2) (Glc)2 (GlcNAc)2 (Man)9 (Asn)1 <=> (Glc)1 (GlcNAc)2 (Man)9 (Asn)1. H2O + G00171 <=> D-Glucose + G00010 (R05980, EC 3.2.1.207). Catalysed by mannosyl-oligosaccharide alpha-1,3-glucosidase: 108736618.
3) (Glc)1 (GlcNAc)2 (Man)9 (Asn)1 <=> (GlcNAc)2 (Man)9 (Asn)1. H2O + G00010 <=> D-Glucose + G00011 (R05981, EC 3.2.1.207). Catalysed by mannosyl-oligosaccharide alpha-1,3-glucosidase: 108736618.
4) (GlcNAc)2 (Man)9 (Asn)1 <=> (GlcNAc)2 (Man)8 (Asn)1. H2O + G00011 <=> D-Mannose + G10694 (R06722, EC 3.2.1.209). Catalysed by endoplasmic reticulum Man9GlcNAc2 1,2-alpha-mannosidase: alpha-Man-Ib (108740733).
5) (GlcNAc)2 (Man)8 (Asn)1 <=> (GlcNAc)2 (Man)5 (Asn)1. G10694 + 3 H2O <=> G00012 + 3 D-Mannose (R12479, EC 3.2.1.113). Catalysed by mannosyl-oligosaccharide alpha-1,2-mannosidase: alpha-Man-Ia (108735153).

Molybdenum cofactor biosynthesis, GTP => molybdenum cofactor (module M00880, complete in this genome)
1) GTP <=> (8S)-3',8-Cyclo-7,8-dihydroguanosine 5'-triphosphate. GTP + S-Adenosyl-L-methionine + Reduced acceptor <=> (8S)-3',8-Cyclo-7,8-dihydroguanosine 5'-triphosphate + 5'-Deoxyadenosine + L-Methionine + Acceptor (R09394, EC 4.1.99.22). Catalysed by GTP 3',8-cyclase / cyclic pyranopterin monophosphate synthase: Mocs1 (108736023).
2) (8S)-3',8-Cyclo-7,8-dihydroguanosine 5'-triphosphate <=> Precursor Z. (8S)-3',8-Cyclo-7,8-dihydroguanosine 5'-triphosphate + H2O <=> Precursor Z + Diphosphate (R11372, EC 4.6.1.17). Catalysed by GTP 3',8-cyclase / cyclic pyranopterin monophosphate synthase: Mocs1.
3) Precursor Z <=> Molybdopterin. Precursor Z + 2 Thiocarboxy-[sulfur-carrier protein] <=> Molybdopterin + 2 Sulfur-carrier protein (R09395, EC 2.8.1.12). Catalysed by molybdopterin synthase catalytic subunit: Mocs2B (112905376).
4) Molybdopterin <=> Adenylated molybdopterin. ATP + Molybdopterin <=> Diphosphate + Adenylated molybdopterin (R09726, EC 2.7.7.75). Catalysed by gephyrin: cin (108740224).
5) Adenylated molybdopterin <=> Molybdoenzyme molybdenum cofactor. Adenylated molybdopterin + Molybdate <=> Molybdoenzyme molybdenum cofactor + AMP + H2O (R09735, EC 2.10.1.1). Catalysed by gephyrin: cin.

Guanine ribonucleotide degradation, GMP => Urate (module M00959, complete in this genome)
1) GMP <=> Guanosine. GMP + H2O <=> Guanosine + Orthophosphate (R01227, EC 3.1.3.5). Catalysed by 5'-nucleotidase: Nt5b, 108743363; 5'-nucleotidase: 108735755, 112903994.
2) Guanosine <=> Guanine. Guanosine + Orthophosphate <=> Guanine + alpha-D-Ribose 1-phosphate (R02147, EC 2.4.2.1). Catalysed by purine-nucleoside phosphorylase: 108732819, 108742620.
3) Guanine <=> Xanthine. Guanine + H2O <=> Xanthine + Ammonia (R01676, EC 3.5.4.3). Catalysed by guanine deaminase: 108732396.
4) Xanthine <=> Urate. Reaction R02103 (108745232, ry, 112906752), as in step 7 of module M00958. Alternatively: Reaction R02107 (108745232, ry, 112906752), as in step 7 of module M00958.

Methionine degradation (module M00035, complete in this genome)
1) L-Methionine <=> S-Adenosyl-L-methionine. Reaction R00177 (108738569), as in step 1 of module M00034.
2) S-Adenosyl-L-methionine <=> S-Adenosyl-L-homocysteine. S-Adenosyl-L-methionine + DNA cytosine <=> S-Adenosyl-L-homocysteine + 5-Methylcytosine in DNA (R04858, EC 2.1.1.37). Catalysed by DNA (cytosine-5)-methyltransferase 1: 108735825; DNA (cytosine-5)-methyltransferase 3: 108733363.
3) S-Adenosyl-L-homocysteine <=> L-Homocysteine. S-Adenosyl-L-homocysteine + H2O <=> Adenosine + L-Homocysteine (R00192, EC 3.13.2.1). Catalysed by adenosylhomocysteinase: 108738249, 108739829.
4) L-Serine + L-Homocysteine <=> L-Cystathionine. L-Serine + L-Homocysteine <=> L-Cystathionine + H2O (R01290, EC 4.2.1.22). Catalysed by cystathionine beta-synthase: 108742572.

Adenine ribonucleotide biosynthesis, IMP => ADP,ATP (module M00049, complete in this genome)
1) IMP <=> N6-(1,2-Dicarboxyethyl)-AMP. GTP + IMP + L-Aspartate <=> GDP + Orthophosphate + N6-(1,2-Dicarboxyethyl)-AMP (R01135, EC 6.3.4.4). Catalysed by adenylosuccinate synthase: 108738655.
2) N6-(1,2-Dicarboxyethyl)-AMP <=> AMP. N6-(1,2-Dicarboxyethyl)-AMP <=> Fumarate + AMP (R01083, EC 4.3.2.2). Catalysed by adenylosuccinate lyase: 108737825, 112906469.
3) AMP => ADP. ATP + AMP <=> 2 ADP (R00127, EC 2.7.4.3). Catalysed by adenylate kinase: 108734753, 108735411, 108738372, Ak2 (108738543), 108743642; adenylate kinase: Ak6 (108742130). Alternatively: Nucleoside triphosphate + AMP <=> NDP + ADP (R00333, EC 2.7.4.10). Catalysed by nucleoside-triphosphate--adenylate kinase: Ak3 (108737571).
4) ADP <=> ATP. ATP + NDP <=> ADP + Nucleoside triphosphate (R00331, EC 2.7.4.6). Catalysed by nucleoside-diphosphate kinase: 108734933, awd, 108743985.

Inositol phosphate metabolism, PI=> PIP2 => Ins(1,4,5)P3 => Ins(1,3,4,5)P4 (module M00130, complete in this genome)
1) 1-Phosphatidyl-D-myo-inositol <=> 1-Phosphatidyl-1D-myo-inositol 4-phosphate. ATP + 1-Phosphatidyl-D-myo-inositol <=> ADP + 1-Phosphatidyl-1D-myo-inositol 4-phosphate (R03361, EC 2.7.1.67). Catalysed by phosphatidylinositol 4-kinase A: Pi4KIIIalpha (108737927); phosphatidylinositol 4-kinase type 2: Pi4KIIalpha (108745088); phosphatidylinositol 4-kinase B: fwd (108735671).
2) 1-Phosphatidyl-1D-myo-inositol 4-phosphate <=> 1-Phosphatidyl-D-myo-inositol 4,5-bisphosphate. ATP + 1-Phosphatidyl-1D-myo-inositol 4-phosphate <=> ADP + 1-Phosphatidyl-D-myo-inositol 4,5-bisphosphate (R03469, EC 2.7.1.68). Catalysed by 1-phosphatidylinositol-4-phosphate 5-kinase: 108732388, PIP4K (108744078), 112905964.
3) 1-Phosphatidyl-D-myo-inositol 4,5-bisphosphate <=> D-myo-Inositol 1,4,5-trisphosphate. 1-Phosphatidyl-D-myo-inositol 4,5-bisphosphate + H2O <=> D-myo-Inositol 1,4,5-trisphosphate + 1,2-Diacyl-sn-glycerol (R03435, EC 3.1.4.11). Catalysed by phosphatidylinositol phospholipase C, gamma-1: sl (108742977); phosphatidylinositol phospholipase C, beta: Plc21C (108738486), norpA (108741333), 112903968; phosphatidylinositol phospholipase C, epsilon: 108732728.
4) D-myo-Inositol 1,4,5-trisphosphate <=> 1D-myo-Inositol 1,3,4,5-tetrakisphosphate. ATP + D-myo-Inositol 1,4,5-trisphosphate <=> ADP + 1D-myo-Inositol 1,3,4,5-tetrakisphosphate (R03433, EC 2.7.1.127). Catalysed by 1D-myo-inositol-triphosphate 3-kinase: IP3K1 (108732689), IP3K2 (108736820).

Inositol phosphate metabolism, Ins(1,3,4,5)P4 => Ins(1,3,4)P3 => myo-inositol (module M00131, complete in this genome)
1) 1D-myo-Inositol 1,3,4,5-tetrakisphosphate <=> 1D-myo-Inositol 1,3,4-trisphosphate. 1D-myo-Inositol 1,3,4,5-tetrakisphosphate + H2O <=> 1D-myo-Inositol 1,3,4-trisphosphate + Orthophosphate (R03430, EC 3.1.3.56). Catalysed by inositol polyphosphate 5-phosphatase INPP5A: 5PtaseI (108734246); inositol polyphosphate 5-phosphatase INPP5J/K: 108737586.
2) 1D-myo-Inositol 1,3,4-trisphosphate <=> D-myo-Inositol 3,4-bisphosphate. 1D-myo-Inositol 1,3,4-trisphosphate + H2O <=> D-myo-Inositol 3,4-bisphosphate + Orthophosphate (R03427, EC 3.1.3.57). Catalysed by inositol polyphosphate 1-phosphatase: Ipp (108740125).
3) D-myo-Inositol 3,4-bisphosphate <=> 1D-myo-Inositol 3-phosphate. D-myo-Inositol 3,4-bisphosphate + H2O <=> 1D-myo-Inositol 3-phosphate + Orthophosphate (R04372, EC 3.1.3.66). Catalysed by inositol polyphosphate-4-phosphatase: 108740740.
4) 1D-myo-Inositol 3-phosphate <=> myo-Inositol. 1D-myo-Inositol 3-phosphate + H2O <=> myo-Inositol + Orthophosphate (R01187, EC 3.1.3.25). Catalysed by myo-inositol-1(or 4)-monophosphatase: 108739241, 108739242, 108744679.

Glycosaminoglycan biosynthesis, linkage tetrasaccharide (module M00057, complete in this genome)
1) [Protein]-L-serine <=> (Xyl)1 (Ser)1. UDP-D-xylose + [Protein]-L-serine <=> UDP + G00154 (R05925, EC 2.4.2.26). Catalysed by protein xylosyltransferase: 108737531.
2) (Xyl)1 (Ser)1 <=> (Gal)1 (Xyl)1 (Ser)1. UDP-D-galactose + G00154 <=> UDP + G00155 (R05926, EC 2.4.1.133). Catalysed by xylosylprotein 4-beta-galactosyltransferase: 108732470.
3) (Gal)1 (Xyl)1 (Ser)1 <=> (Gal)2 (Xyl)1 (Ser)1. UDP-D-galactose + G00155 <=> UDP + G00156 (R05927, EC 2.4.1.134). Catalysed by galactosylxylosylprotein 3-beta-galactosyltransferase: 108735776.
4) (Gal)2 (Xyl)1 (Ser)1 <=> (Gal)2 (GlcA)1 (Xyl)1 (Ser)1. UDP-D-glucuronate + G00156 <=> UDP + G00157 (R05928, EC 2.4.1.135). Catalysed by galactosylgalactosylxylosylprotein 3-beta-glucuronosyltransferase 3: 108735077.

Glycine cleavage system (module M00621, complete in this genome)
1) Glycine + Lipoylprotein <=> [Protein]-S8-aminomethyldihydrolipoyllysine + CO2 (R03425, EC 1.4.4.2). Catalysed by glycine cleavage system P protein (glycine dehydrogenase): 108744977, 112906798.
2) [Protein]-S8-aminomethyldihydrolipoyllysine + Tetrahydrofolate <=> Dihydrolipoylprotein + 5,10-Methylenetetrahydrofolate + Ammonia (R04125, EC 2.1.2.10). Catalysed by glycine cleavage system T protein (aminomethyltransferase): 108735872.
3) Dihydrolipoylprotein <=> Lipoylprotein. Dihydrolipoylprotein + NAD+ <=> Lipoylprotein + NADH + H+ (R03815, EC 1.8.1.4). Catalysed by dihydrolipoyl dehydrogenase: 108734247.
4) From the substrate of step 2: Glycine + Tetrahydrofolate <=> Ammonia + 5,10-Methylenetetrahydrofolate. Glycine + Tetrahydrofolate + NAD+ <=> 5,10-Methylenetetrahydrofolate + Ammonia + CO2 + NADH + H+ (R01221, EC 1.4.1.27). Catalysed by glycine cleavage system P protein (glycine dehydrogenase): 108744977, 112906798; dihydrolipoyl dehydrogenase: 108734247; glycine cleavage system T protein (aminomethyltransferase): 108735872; glycine cleavage system H protein: 108732442, 108734659.

Galactose degradation, Leloir pathway, galactose => alpha-D-glucose-1P (module M00632, complete in this genome)
1) D-Galactose <=> alpha-D-Galactose (R10619, EC 5.1.3.3). Catalysed by aldose 1-epimerase: 108735662, 108739536, 108743491.
2) alpha-D-Galactose <=> alpha-D-Galactose 1-phosphate. ATP + alpha-D-Galactose <=> ADP + alpha-D-Galactose 1-phosphate (R01092, EC 2.7.1.6). Catalysed by galactokinase: 108741191.
3) alpha-D-Galactose 1-phosphate + UDP-glucose <=> UDP-alpha-D-galactose + D-Glucose 1-phosphate. UDP-glucose + alpha-D-Galactose 1-phosphate <=> D-Glucose 1-phosphate + UDP-alpha-D-galactose (R00955, EC 2.7.7.12). Catalysed by UDPglucose--hexose-1-phosphate uridylyltransferase: 108741656.
4) UDP-alpha-D-galactose <=> UDP-glucose. UDP-glucose <=> UDP-alpha-D-galactose (R00291, EC 5.1.3.2). Catalysed by UDP-glucose 4-epimerase: 108738834, 112906027.

Fatty acid biosynthesis, initiation (module M00082, complete in this genome)
1) Acetyl-CoA <=> Malonyl-CoA. ATP + Acetyl-CoA + HCO3- <=> ADP + Orthophosphate + Malonyl-CoA (R00742, EC 6.4.1.2). Catalysed by acetyl-CoA carboxylase / biotin carboxylase 1: 108741969.
2) Malonyl-CoA <=> Malonyl-[acyl-carrier protein]. Malonyl-CoA + Acyl-carrier protein <=> CoA + Malonyl-[acyl-carrier protein] (R01626, EC 2.3.1.39, 2.3.1.85). Catalysed by [acyl-carrier-protein] S-malonyltransferase: 108741483, 112904251; fatty acid synthase, animal type: 108738620, 108738636, FASN1, 108744885, 112903898.
3) From the substrate of step 1: Acetyl-CoA <=> Acetyl-[acyl-carrier protein]. Acetyl-CoA + Acyl-carrier protein <=> CoA + Acetyl-[acyl-carrier protein] (R01624, EC 2.3.1.85). Catalysed by fatty acid synthase, animal type: 108738620, 108738636, FASN1, 108744885, 112903898.
4) Acetyl-[acyl-carrier protein] + Malonyl-[acyl-carrier protein] <=> Acetoacetyl-[acp]. Reaction R04355 (108738620, 108738636, FASN1, 108744885, 112903898, 108738412), as in step 1 of module M00083.

Triacylglycerol biosynthesis (module M00089, complete in this genome)
1) sn-Glycerol 3-phosphate <=> 1-Acyl-sn-glycerol 3-phosphate. sn-Glycerol 3-phosphate + Acyl-CoA <=> 1-Acyl-sn-glycerol 3-phosphate + CoA (R00851, EC 2.3.1.15). Catalysed by glycerol-3-phosphate O-acyltransferase 1/2: mino (108744883); glycerol-3-phosphate O-acyltransferase 3/4: Gpat4 (108740306).
2) 1-Acyl-sn-glycerol 3-phosphate <=> Phosphatidate. Phosphatidate + CoA <=> 1-Acyl-sn-glycerol 3-phosphate + Acyl-CoA (R02241, EC 2.3.1.51). Catalysed by lysophosphatidate acyltransferase: 108735992, 108736018; lysocardiolipin and lysophospholipid acyltransferase: 108743189, 108743274; lysophosphatidic acid acyltransferase / lysophosphatidylinositol acyltransferase: 108743042.
3) Phosphatidate <=> 1,2-Diacyl-sn-glycerol. Phosphatidate + H2O <=> 1,2-Diacyl-sn-glycerol + Orthophosphate (R02239, EC 3.1.3.4). Catalysed by phospholipid phosphatase: 108735330, 108735335, 108741401; phosphatidate phosphatase LPIN: Lpin (112905356).
4) 1,2-Diacyl-sn-glycerol <=> Triacylglycerol. Triacylglycerol + CoA <=> 1,2-Diacyl-sn-glycerol + Acyl-CoA (R02251, EC 2.3.1.20). Catalysed by diacylglycerol O-acyltransferase 1: mdy (108732978), 108738283, 108738284.

UDP-GlcNAc biosynthesis, eukaryotes, Fru-6P => UDP-GlcNAc (module M00892, complete in this genome)
1) D-Fructose 6-phosphate <=> D-Glucosamine 6-phosphate. L-Glutamine + D-Fructose 6-phosphate <=> L-Glutamate + D-Glucosamine 6-phosphate (R00768, EC 2.6.1.16). Catalysed by glutamine---fructose-6-phosphate transaminase (isomerizing): 108735348.
2) D-Glucosamine 6-phosphate <=> N-Acetyl-D-glucosamine 6-phosphate. Acetyl-CoA + D-Glucosamine 6-phosphate <=> CoA + N-Acetyl-D-glucosamine 6-phosphate (R02058, EC 2.3.1.4). Catalysed by glucosamine-phosphate N-acetyltransferase: Gnpnat (108738639).
3) N-Acetyl-D-glucosamine 6-phosphate <=> N-Acetyl-alpha-D-glucosamine 1-phosphate (R08193, EC 5.4.2.3). Catalysed by phosphoacetylglucosamine mutase: nst (108732219).
4) N-Acetyl-alpha-D-glucosamine 1-phosphate <=> UDP-N-acetyl-alpha-D-glucosamine. UTP + N-Acetyl-alpha-D-glucosamine 1-phosphate <=> Diphosphate + UDP-N-acetyl-alpha-D-glucosamine (R00416, EC 2.7.7.23). Catalysed by UDP-N-acetylglucosamine/UDP-N-acetylgalactosamine diphosphorylase: mmy (108735267).

Proline metabolism (module M00972, complete in this genome)
1) L-Ornithine <=> L-Glutamate 5-semialdehyde. L-Ornithine + 2-Oxoglutarate <=> L-Glutamate 5-semialdehyde + L-Glutamate (R00667, EC 2.6.1.13). Catalysed by ornithine--oxo-acid transaminase: 108740851, 108740864.
2) L-Glutamate 5-semialdehyde <=> (S)-1-Pyrroline-5-carboxylate. L-Glutamate 5-semialdehyde <=> (S)-1-Pyrroline-5-carboxylate + H2O (R03314). Non-enzymatic.
3) (S)-1-Pyrroline-5-carboxylate <=> L-Proline. L-Proline + NAD+ <=> (S)-1-Pyrroline-5-carboxylate + NADH + H+ (R01248, EC 1.5.1.2). Catalysed by pyrroline-5-carboxylate reductase: 108738580, P5cr (108738581), P5cr-2 (108739384). Alternatively: L-Proline + NADP+ <=> (S)-1-Pyrroline-5-carboxylate + NADPH + H+ (R01251, EC 1.5.1.2). Catalysed by pyrroline-5-carboxylate reductase: 108738580, P5cr, P5cr-2.
4) L-Proline <=> (S)-1-Pyrroline-5-carboxylate. L-Proline + Quinone <=> (S)-1-Pyrroline-5-carboxylate + Hydroquinone (R01253, EC 1.5.5.2). Catalysed by proline dehydrogenase: slgA (108740250), 108744812, 112904606.

GPI-anchor remodeling (module M00983, complete in this genome)
1) C22970 <=> C22971. C22970 + H2O <=> C22971 + Hexadecanoic acid (R13398, EC 3.-.-.-). Catalysed by GPI inositol-deacylase: 108734911.
2) C22971 <=> C22963. C22971 + H2O <=> C22963 + Ethanolamine phosphate (R13399, EC 3.1.-.-). Catalysed by ethanolamine phosphate phosphodiesterase: 108736976, 108736977.
3) C22963 <=> C22964. C22963 + H2O <=> C22964 + Unsaturated fatty acid (R13394, EC 3.1.1.-). Catalysed by post-GPI attachment to proteins factor 3: 108732667, 108743893.
4) C22964 <=> C22965. C22964 + Stearoyl-CoA <=> C22965 + CoA (R13396, EC 2.3.1.-). Catalysed by post-GPI attachment to proteins factor 2: PGAP2 (108738435), 108739691.

Serine biosynthesis, glycerate-3P => serine (module M00020, complete in this genome)
1) 3-Phospho-D-glycerate <=> 3-Phosphonooxypyruvate. 3-Phospho-D-glycerate + NAD+ <=> 3-Phosphonooxypyruvate + NADH + H+ (R01513, EC 1.1.1.95). Catalysed by D-3-phosphoglycerate dehydrogenase / 2-oxoglutarate reductase: 108732942.
2) 3-Phosphonooxypyruvate <=> O-Phospho-L-serine. O-Phospho-L-serine + 2-Oxoglutarate <=> 3-Phosphonooxypyruvate + L-Glutamate (R04173, EC 2.6.1.52). Catalysed by phosphoserine aminotransferase: 108735718.
3) O-Phospho-L-serine <=> L-Serine. O-Phospho-L-serine + H2O <=> L-Serine + Orthophosphate (R00582, EC 3.1.3.3). Catalysed by phosphoserine phosphatase: 108743058.

GABA (gamma-Aminobutyrate) shunt (module M00027, complete in this genome)
1) L-Glutamate <=> 4-Aminobutanoate. L-Glutamate <=> 4-Aminobutanoate + CO2 (R00261, EC 4.1.1.15). Catalysed by glutamate decarboxylase: 108739428.
2) 4-Aminobutanoate <=> Succinate semialdehyde. 4-Aminobutanoate + 2-Oxoglutarate <=> Succinate semialdehyde + L-Glutamate (R01648, EC 2.6.1.19). Catalysed by 4-aminobutyrate aminotransferase / (S)-3-amino-2-methylpropionate transaminase: 108734546, 108734547, 112906462.
3) Succinate semialdehyde <=> Succinate. Succinate semialdehyde + NAD+ + H2O <=> Succinate + NADH + H+ (R00713, EC 1.2.1.24). Catalysed by succinate-semialdehyde dehydrogenase: Ssadh (108736175).

C10-C20 isoprenoid biosynthesis, non-plant eukaryotes (module M00367, complete in this genome)
1) Dimethylallyl diphosphate + Isopentenyl diphosphate <=> Geranyl diphosphate. Dimethylallyl diphosphate + Isopentenyl diphosphate <=> Diphosphate + Geranyl diphosphate (R01658, EC 2.5.1.1). Catalysed by farnesyl diphosphate synthase: Fpps (108743602); geranylgeranyl diphosphate synthase, type III: qm (108741175).
2) Geranyl diphosphate + Isopentenyl diphosphate <=> trans,trans-Farnesyl diphosphate. Geranyl diphosphate + Isopentenyl diphosphate <=> Diphosphate + trans,trans-Farnesyl diphosphate (R02003, EC 2.5.1.10). Catalysed by farnesyl diphosphate synthase: Fpps; geranylgeranyl diphosphate synthase, type III: qm.
3) trans,trans-Farnesyl diphosphate + Isopentenyl diphosphate <=> Geranylgeranyl diphosphate. trans,trans-Farnesyl diphosphate + Isopentenyl diphosphate <=> Diphosphate + Geranylgeranyl diphosphate (R02061, EC 2.5.1.29). Catalysed by geranylgeranyl diphosphate synthase, type III: qm.

Glycosaminoglycan biosynthesis, heparan sulfate backbone (module M00059, complete in this genome)
1) (Gal)2 (GlcA)1 (Xyl)1 (Ser)1 <=> (Gal)2 (GlcA)1 (GlcNAc)1 (Xyl)1 (Ser)1. UDP-N-acetyl-D-glucosamine + G00157 <=> UDP + G00162 (R05930, EC 2.4.1.223). Catalysed by alpha-1,4-N-acetylglucosaminyltransferase EXTL3: botv (108735767).
2) (Gal)2 (GlcA)1 (GlcNAc)1 (Xyl)1 (Ser)1 <=> (Gal)2 (GlcA)2 (GlcNAc)1 (Xyl)1 (Ser)1. UDP-D-glucuronate + G00162 <=> UDP + G00163 (R05935, EC 2.4.1.225). Catalysed by glucuronyl/N-acetylglucosaminyl transferase EXT1: ttv (108740927); glucuronyl/N-acetylglucosaminyl transferase EXT2: sotv (108743766).
3) (Gal)2 (GlcA)2 (GlcNAc)1 (Xyl)1 (Ser)1 <=> (Gal)2 (GlcA)2 (GlcNAc)2 (Xyl)1 (Ser)1. UDP-N-acetyl-D-glucosamine + G00163 <=> UDP + G00164 (R05936, EC 2.4.1.224). Catalysed by alpha-1,4-N-acetylglucosaminyltransferase EXTL3: botv.

Proline biosynthesis, glutamate => proline (module M00015, complete in this genome)
1) L-Glutamate <=> L-Glutamyl 5-phosphate. ATP + L-Glutamate <=> ADP + L-Glutamyl 5-phosphate (R00239, EC 2.7.2.11). Catalysed by delta-1-pyrroline-5-carboxylate synthetase: 108739410.
2) L-Glutamyl 5-phosphate <=> L-Glutamate 5-semialdehyde. L-Glutamate 5-semialdehyde + Orthophosphate + NADP+ <=> L-Glutamyl 5-phosphate + NADPH + H+ (R03313, EC 1.2.1.41). Catalysed by delta-1-pyrroline-5-carboxylate synthetase: 108739410.
3) L-Glutamate 5-semialdehyde <=> (S)-1-Pyrroline-5-carboxylate. L-Glutamate 5-semialdehyde <=> (S)-1-Pyrroline-5-carboxylate + H2O (R03314). Non-enzymatic.
4) (S)-1-Pyrroline-5-carboxylate <=> L-Proline. Reaction R01251 (108738580, P5cr, P5cr-2), as in step 3 of module M00972.

Acylglycerol degradation (module M00098, complete in this genome)
1) Triacylglycerol <=> 1,2-Diacyl-sn-glycerol. Triacylglycerol + H2O <=> 1,2-Diacyl-sn-glycerol + Fatty acid (R02250, EC 3.1.1.3). Catalysed by pancreatic triacylglycerol lipase: 108737347; pancreatic lipase-related protein 1: 108737371, 108744550; pancreatic lipase-related protein 2: 108739869.
2) 1,2-Diacyl-sn-glycerol <=> 1-Acylglycerol. 1,2-Diacyl-sn-glycerol + H2O <=> 1-Acylglycerol + Fatty acid (R02687, EC 3.1.1.3). Catalysed by pancreatic triacylglycerol lipase: 108737347; pancreatic lipase-related protein 1: 108737371, 108744550; pancreatic lipase-related protein 2: 108739869.
3) 1-Acylglycerol <=> Glycerol. 1-Acylglycerol + H2O <=> Glycerol + Fatty acid (R01351, EC 3.1.1.23). Catalysed by abhydrolase domain-containing protein 16A: 108744272.

UDP-Glc biosynthesis, Glc => UDP-Glc (module M00549, complete in this genome)
1) alpha-D-Glucose <=> alpha-D-Glucose 6-phosphate. Reaction R01786 (108740588), as in step 1 of module M00001.
2) alpha-D-Glucose 6-phosphate <=> D-Glucose 1-phosphate. D-Glucose 1-phosphate <=> alpha-D-Glucose 6-phosphate (R00959, EC 5.4.2.2). Catalysed by phosphoglucomutase: Pgm1 (108735889).
3) D-Glucose 1-phosphate <=> UDP-glucose. UTP + D-Glucose 1-phosphate <=> Diphosphate + UDP-glucose (R00289, EC 2.7.7.9). Catalysed by UTP--glucose-1-phosphate uridylyltransferase: 108733064.

Phosphatidylethanolamine (PE) biosynthesis, ethanolamine => PE (module M00092, complete in this genome)
1) Ethanolamine <=> Ethanolamine phosphate. ATP + Ethanolamine <=> ADP + Ethanolamine phosphate (R01468, EC 2.7.1.82). Catalysed by ethanolamine kinase: 112903928; choline/ethanolamine kinase: 108740249.
2) Ethanolamine phosphate <=> CDP-ethanolamine. CTP + Ethanolamine phosphate <=> Diphosphate + CDP-ethanolamine (R02038, EC 2.7.7.14). Catalysed by ethanolamine-phosphate cytidylyltransferase: 108737111.
3) CDP-ethanolamine <=> Phosphatidylethanolamine. CDP-ethanolamine + 1,2-Diacyl-sn-glycerol <=> CMP + Phosphatidylethanolamine (R02057, EC 2.7.8.1). Catalysed by ethanolaminephosphotransferase: bbc (108737998), 108738194.

Glycogen biosynthesis, glucose-1P => glycogen/starch (module M00854, complete in this genome)
1) D-Glucose 1-phosphate <=> UDP-glucose. Reaction R00289 (108733064), as in step 3 of module M00549.
2) UDP-glucose <=> Amylose. UDP-glucose + Amylose <=> UDP + Amylose (R00292, EC 2.4.1.11). Catalysed by glycogen synthase: GlyS (108732328); glycogenin: Gyg (108743788).
3) From the substrate of step 1: D-Glucose 1-phosphate <=> ADP-glucose. Reaction R00948. No gene is listed for this step.
4) ADP-glucose <=> Amylose. Reaction R02421. No gene is listed for this step.
5) Amylose <=> Starch (R02110, EC 2.4.1.18). Catalysed by 1,4-alpha-glucan branching enzyme: 108733841.

Lipoic acid biosynthesis, animals and bacteria, octanoyl-ACP => dihydrolipoyl-H => dihydrolipoyl-E2 (module M00883, complete in this genome)
1) Octanoyl-[acp] <=> [Glycine cleavage system H]-N6-octanoyl-L-lysine. Octanoyl-[acp] + Glycine cleavage system H <=> [Glycine cleavage system H]-N6-octanoyl-L-lysine + Acyl-carrier protein (R12428, EC 2.3.1.181). Catalysed by lipoyl(octanoyl) transferase 2: Lipt2 (108734732).
2) [Glycine cleavage system H]-N6-octanoyl-L-lysine <=> Dihydrolipoylprotein. [Glycine cleavage system H]-N6-octanoyl-L-lysine + [Fe-S] cluster scaffold protein carrying a [4Fe-4S]2+ cluster + 2 S-Adenosyl-L-methionine + 2 Reduced [2Fe-2S] ferredoxin + 8 H+ <=> Dihydrolipoylprotein + [Fe-S] cluster scaffold protein + 2 Hydrogen sulfide + 4 Fe2+ + 2 L-Methionine + 2 5'-Deoxyadenosine + 2 Oxidized [2Fe-2S] ferredoxin (R12424, EC 2.8.1.8). Catalysed by lipoyl synthase: 108733108, 108743976.
3) Dihydrolipoylprotein <=> Enzyme N6-(dihydrolipoyl)lysine. Dihydrolipoylprotein + Lipoyl-carrier protein E2 <=> Glycine cleavage system H + Enzyme N6-(dihydrolipoyl)lysine (R12432, EC 2.3.1.204). Catalysed by lipoyltransferase 1: 108739074, 108739263, 112904486.
